Path2Models BMID000000141817: Valine, leucine and isoleucine degradation
Organism: Orientia tsutsugamushi (strain Ikeda)
10 reactions and 4 genes.
The model assigns no subsystems; reactions are grouped by the KEGG pathway of their KEGG reaction, so a group may be only a fragment of its pathway. Arrows are two-way because the pipeline did not curate directions.

1. L-Isoleucine:oxygen oxidoreductase (deaminating), EC 1.4.3.2
   H2O + L-isoleucine zwitterion + dioxygen ⇌ NH4(+) + hydrogen peroxide + (S)-3-methyl-2-oxovalerate  (intracellular)
   Genes: OTT_0082

2. L-Isoleucine:2-oxoglutarate aminotransferase, EC 2.6.1.42, 2.6.1.67
   2-oxoglutarate + L-isoleucine zwitterion ⇌ (S)-3-methyl-2-oxovalerate + L-glutamate  (intracellular)
   Genes: OTT_0082

3. R07603, EC 1.2.4.4
   2 H(+) + (S)-3-methyl-2-oxovalerate + Thiamine diphosphate ⇌ CO(2) + 2-Methyl-1-hydroxybutyl-TPP  (intracellular)
   Genes: OTT_1546

4. R07604, EC 1.2.4.4
   H(+) + [Dihydrolipoyllysine-residue (2-methylpropanoyl)transferase] S-(2-methylbutanoyl)dihydrolipoyllysine + Thiamine diphosphate ⇌ 2-Methyl-1-hydroxybutyl-TPP + Enzyme N6-(lipoyl)lysine  (intracellular)
   Genes: OTT_1546

5. enzyme N6-(dihydrolipoyl)lysine:NAD+ oxidoreductase, EC 1.8.1.4
   H(+) + NADH(2-) + Enzyme N6-(lipoyl)lysine ⇌ dihydrolipoylprotein + NAD(+)  (intracellular)
   Genes: OTT_1546 or OTT_0628 or OTT_0629

6. (S)-2-methylbutanoyl-CoA:enzyme N6-(dihydrolipoyl)lysine S-(2-methylbutanoyl)transferase, EC 2.3.1.168
   dihydrolipoylprotein + 2-methylbutanoyl-CoA ⇌ CoA + [Dihydrolipoyllysine-residue (2-methylpropanoyl)transferase] S-(2-methylbutanoyl)dihydrolipoyllysine  (intracellular)
   Genes: OTT_1546

7. L-leucine:NAD+ oxidoreductase (deaminating), EC 1.4.1.9
   H(+) + NADH(2-) + NH4(+) + 4-methyl-2-oxopentanoate ⇌ L-leucine zwitterion + H2O + NAD(+)  (intracellular)
   Genes: OTT_0082

8. L-Leucine:2-oxoglutarate aminotransferase, EC 2.6.1.42, 2.6.1.6, 2.6.1.67
   4-methyl-2-oxopentanoate + L-glutamate ⇌ L-leucine zwitterion + 2-oxoglutarate  (intracellular)
   Genes: OTT_0082

9. L-Valine:2-oxoglutarate aminotransferase, EC 2.6.1.42, 2.6.1.6
   3-methyl-2-oxobutanoate + L-glutamate ⇌ L-valine zwitterion + 2-oxoglutarate  (intracellular)
   Genes: OTT_0082

10. L-Valine:NAD+ oxidoreductase(deaminating), EC 1.4.1.23, 1.4.1.9
   H(+) + NADH(2-) + NH4(+) + 3-methyl-2-oxobutanoate ⇌ L-valine zwitterion + H2O + NAD(+)  (intracellular)
   Genes: OTT_0082